Pathway: Bacterial chemotaxis - Salmonella enterica subsp. enterica serovar Bovismorbificans
KEGG pathway senb02030
Organism: Salmonella enterica subsp. enterica serovar Bovismorbificans (Prokaryotes > Bacteria > Enterobacteria > Salmonella)
Projected from a reference pathway through KEGG orthologs, so not all of it need apply to this organism.
Class: Cellular Processes > Cell motility

## Interactions and regulation (reference wiring, genes placed by orthology)
* Key: -> activation, -| inhibition, => induced expression, =| repressed expression, --- binding, -+- dissociation, ..> indirect effect, -/- lost interaction, ... state change.
* BN855_20090 [cheA] -> BN855_20030 [cheY]; cheB; cheV (phosphorylation)
* cheB -> BN855_32290 [mcp] group (BN855_32290 [mcp], BN855_36520 [mcp], BN855_46050 [tsr], BN855_20060 [tar], BN855_32950 [tar], BN855_16720 [trg]); BN855_32960 [aer] (demethylation, inhibition)
* BN855_32960 [aer] -> the complex of BN855_20080 [cheW] + BN855_20090 [cheA]
* BN855_32290 [mcp] group -> the complex of BN855_20080 [cheW] + BN855_20090 [cheA]
* BN855_20030 [cheY] ..> the complex of fliN + fliM + BN855_20550 [fliG]
* the complex of fliN + fliM + BN855_20550 [fliG] ..> the complex of BN855_20110 [motA] + motB
* cheR -> BN855_32290 [mcp] group; BN855_32960 [aer] (methylation, inhibition)
* BN855_20020 [cheZ] -| BN855_20030 [cheY] (dephosphorylation)
* fliN -| BN855_20030 [cheY] (dephosphorylation)
* Maltose -> BN855_42970 [malE]
* BN855_42970 [malE] -> BN855_20060 [tar]/BN855_32950 [tar]
* BN855_20060 [tar]/BN855_32950 [tar] -> the complex of BN855_20080 [cheW] + BN855_20090 [cheA]
* D-Ribose -> BN855_39720 [rbsB]
* BN855_39720 [rbsB] -> BN855_16720 [trg]
* BN855_16720 [trg] -> the complex of BN855_20080 [cheW] + BN855_20090 [cheA]
* D-Galactose -> BN855_22800 [mglB]
* BN855_22800 [mglB] -> BN855_16720 [trg]
* Dipeptide -> dppA
* Serine -> BN855_46050 [tsr]
* BN855_46050 [tsr] -> the complex of BN855_20080 [cheW] + BN855_20090 [cheA]
* L-Aspartate -> BN855_20060 [tar]/BN855_32950 [tar]

## Genes
* BN855_32290: hypothetical protein [K03406]
* BN855_36520: methyl-accepting chemotaxis protein I [K03406]
* BN855_46050: methyl-accepting chemotaxis protein I [K05874]
* BN855_20060: methyl-accepting chemotaxis protein II [K05875]
* BN855_32950: Unknown [K05875]
* BN855_16720: methyl-accepting chemotaxis protein III [K05876]
* BN855_32960: Unknown [K03776]
* BN855_42970: hypothetical protein [K10108]
* BN855_39720: hypothetical protein [K10439]
* BN855_22800: D-galactose-binding periplasmic protein [K10540]
* dppA (BN855_37120): dipeptide ABC transporter, periplasmic dipeptide-binding protein [K12368]
* BN855_20090: hypothetical protein [K03407; EC 2.7.13.3]
* BN855_20080: purine binding chemotaxis protein [K03408]
* BN855_20030: chemotaxis protein CheY [K03413]
* BN855_20020: chemotaxis protein CheZ [K03414]
* cheB (BN855_20040): chemotaxis response regulator protein-glutamate methylesterase CheB [K03412; EC 3.1.1.61, 3.5.1.44]
* cheV (BN855_23950): putative chemotaxis signal transduction protein [K03415]
* cheR (BN855_20050): chemotaxis protein methyltransferase CheR [K00575; EC 2.1.1.80]
* BN855_20550: hypothetical protein [K02410]
* fliM (BN855_20610): flagellar biosynthesis, component of motor switch and energizing [K02416]
* fliN (BN855_20620): flagellar motor switch protein FliN [K02417]
* BN855_20110: hypothetical protein [K02556]
* motB (BN855_20100): chemotaxis protein MotB [K02557]
